Sulfur cycle - Lactiplantibacillus pentosus
KEGG pathway lpg01320
Organism: Lactiplantibacillus pentosus (Prokaryotes > Bacteria > Bacilli > Lactiplantibacillus)
Genes are placed on KEGG's reference pathway by orthology. The organism may not use every step.
Class: Pathway map

Sulfur is one of the six most common chemical elements CHNOPS that constitute living organisms. This map shows a biogeochemical cycle of sulfur compounds and how different microorganisms are responsible for chemical transformations under different environments including atmospheric, hydrospheric and lithospheric environments. Details of chemical reactions and responsible enzymes are shown in map00920 for Sulfur metabolism. Here chemical transformations are represented by KEGG modules, including sulfur reduction from elemental sulfur to hydrogen sulfide by sulfur-reducing bacteria and archaea, sulfide oxidation from hydrogen sulfide to elemental sulfur by sulfur-oxidizing phototrophs, sulfur oxidataion from thiosulfate to sulfate by sulfur-oxidizing chemotrophs, dissimilatory sulfate reduction by sulfate-reducing bacteria and archaea, and assimilatory sulfate reduction by both prokaryotes and eukaryotes excluding animals.

## Reactions
- Sulfate => Adenylyl sulfate. ATP + Sulfate <=> Diphosphate + Adenylyl sulfate (R00529, EC 2.7.7.4). Catalysed by sulfate adenylyltransferase: BB562_10420.
- Adenylyl sulfate => 3'-Phosphoadenylyl sulfate. ATP + Adenylyl sulfate <=> ADP + 3'-Phosphoadenylyl sulfate (R00509, EC 2.7.1.25). Catalysed by adenylylsulfate kinase: BB562_10415.
- Hydrogen sulfide => L-Cysteine. O-Acetyl-L-serine + Hydrogen sulfide <=> L-Cysteine + Acetate (R00897, EC 2.5.1.47). Catalysed by cysteine synthase: BB562_01140.

## Modules complete in this genome
- Cysteine biosynthesis, serine => cysteine (M00021)
